One subsystem of iIS312 (SBRG/bigg_models_data), a genome-scale metabolic model of an organism or community that the file does not name: 15 reactions.

- CMP [cytosol] <-> CMP [mitochondria]. CMP transport, diffusion, mitochondrial, no gene assigned.
- Glycerol 3-phosphate [cytosol] -> sn Glycerol 3 phosphate [mitochondria]. glycerol-3-phosphate transport, mitochondrial, no gene assigned.
- L Glutamine [cytosol] <-> L Glutamine [mitochondria]. GLN nuclear transport, no gene assigned.
- glu DASH L c [cytosol] <-> glu DASH L m [mitochondria]. Glutamate Transport, no gene assigned.
- 1 2 Diacylglycerol L major [cytosol] <-> 1 2 Diacylglycerol L major [mitochondria]. 12dgr LM transport, no gene assigned.
- Acetoacetate [mitochondria] <-> Acetoacetate [cytosol]. acetoacetate transport, no gene assigned.
- dTMP [cytosol] <-> dTMP [mitochondria]. dtmp transport, no gene assigned.
- Thymidine [cytosol] <-> Thymidine [mitochondria]. thymd transport, no gene assigned.
- acyl carrier protein [cytosol] <-> acyl carrier protein [mitochondria]. ACP exchange, no gene assigned.
- 3 Methylglutaconyl CoA [cytosol] <-> 3 Methylglutaconyl CoA [mitochondria]. 3mgcoa transport, no gene assigned.
- L Leucine [cytosol] <-> L Leucine [mitochondria]. Leucine Transport, no gene assigned.
- L Valine [cytosol] <-> L Valine [mitochondria]. Valine Transport, no gene assigned.
- Palmitoyl CoA n C160CoA [cytosol] <-> Palmitoyl CoA n C160CoA [mitochondria]. PMTCOA transport, no gene assigned.
- Oxidized glutathione [cytosol] <-> Oxidized glutathione [mitochondria]. gthox transport, no gene assigned.
- H+ [cytosol] + L Tyrosine [cytosol] <-> H+ [mitochondria] + L Tyrosine [mitochondria]. tyrosine mitochondrial transport via proton symport, no gene assigned.

Subsystem: *Transport, Mitochondrial